# Starch and sucrose metabolism - Acidovorax sp. JMULE5
KEGG pathway aciv00500
Organism: Acidovorax sp. JMULE5 (Prokaryotes > Bacteria > Betaproteobacteria > Acidovorax)
Projected from a reference pathway through KEGG orthologs, so not all of it need apply to this organism.
Only part of this genome's gene assignments is listed here.
Class: Metabolism > Carbohydrate metabolism

## Reactions
- D-Glucose 1-phosphate => UDP-glucose. UTP + D-Glucose 1-phosphate <=> Diphosphate + UDP-glucose (R00289, EC 2.7.7.9). Catalysed by UTP--glucose-1-phosphate uridylyltransferase: galU (EXV95_24000).
- D-Glucose 1-phosphate => CDP-glucose. CTP + D-Glucose 1-phosphate <=> Diphosphate + CDP-glucose (R00956, EC 2.7.7.33). Catalysed by glucose-1-phosphate cytidylyltransferase: rfbF (EXV95_13165).
- D-Glucose => D-Glucose 6-phosphate. ATP + D-Glucose <=> ADP + D-Glucose 6-phosphate (R00299, EC 2.7.1.2). Catalysed by glucokinase: glk (EXV95_21470).
- UDP-glucose + D-Glucose 6-phosphate => alpha,alpha'-Trehalose 6-phosphate. UDP-glucose + alpha-D-Glucose 6-phosphate <=> UDP + alpha,alpha'-Trehalose 6-phosphate (R02737, EC 2.4.1.15). Catalysed by trehalose 6-phosphate synthase: otsA (EXV95_20190).
- alpha,alpha'-Trehalose 6-phosphate => alpha,alpha-Trehalose. alpha,alpha'-Trehalose 6-phosphate + H2O <=> alpha,alpha-Trehalose + Orthophosphate (R02778, EC 3.1.3.12). Catalysed by trehalose 6-phosphate phosphatase: otsB (EXV95_20200).
- Cellulose => Cellodextrin. Cellulose + H2O <=> Cellulose + Cellodextrin (R11307, EC 3.2.1.4). Catalysed by endoglucanase: EXV95_24595.
- Cellodextrin <=> Cellobiose (R11308, EC 3.2.1.4). Catalysed by endoglucanase: EXV95_24595.
- D-Fructose => D-Fructose 6-phosphate. ATP + D-Fructose <=> ADP + D-Fructose 6-phosphate (R00760, EC 2.7.1.4). Catalysed by fructokinase: EXV95_07955.
